D-Glutamine and D-glutamate metabolism in Leptospira interrogans serovar Copenhageni
Subsystem of 44275.5 (emmamglass/PATHGENN), a genome-scale metabolic model of Leptospira interrogans serovar Copenhageni. It holds 4 reactions and 6 genes.
The model file names no subsystems; reactions are grouped by the subsystem or pathway that their identifiers have in BiGG, VMH, KEGG or MetaCyc, so a group may be only a fragment of its pathway.
The model names genes by KEGG entries, such as hht:F506_08165. These are probably homologs, not this organism's own genes.

reaction | equation | compartment | EC | gene rule | PMID
D-Glutamine amidohydrolase | D-Glutamine + H2O => D-Glutamate + NH3 | cytosol | 3.5.1.2, 3.5.1.35, 3.5.1.38 | hht:F506_08165 or fmi:F0R74_09270 | -
Glutamate Racemase | L-Glutamate <=> D-Glutamate | cytosol | 5.1.1.3 | lic:LIC_11039 | -
UDP-N-acetylmuramoyl-L-alanine:D-glutamate ligase(ADP-forming) | UDP-N-acetylmuramoyl-L-alanine + ATP + D-Glutamate => UDP-N-acetylmuramoyl-L-alanyl-D-glutamate + ADP + Phosphate + H+ | cytosol | 6.3.2.9 | lic:LIC_12788 | -
UDP-N-acetylmuramate:L-alanine ligase (ADP-forming) | UDP-MurNAc + ATP + L-Alanine => UDP-N-acetylmuramoyl-L-alanine + ADP + Phosphate + H+ | cytosol | 6.3.2.8 | pel:SAR11G3_00761 or lil:LA_2051 | -

Genes: hht:F506_08165, fmi:F0R74_09270, pel:SAR11G3_00761, lil:LA_2051, lic:LIC_11039, lic:LIC_12788